One subsystem of Path2Models BMID000000141286, a genome-scale metabolic model of Methanococcus maripaludis (strain S2 / LL): 20 reactions and 32 genes.
The model assigns no subsystems; reactions are grouped by the KEGG pathway of their KEGG reaction, so a group may be only a fragment of its pathway. Arrows are two-way because the pipeline did not curate directions.

- H2O + cis-aconitate(3-) <-> citrate in the intracellular. citrate hydro-lyase (cis-aconitate-forming) (EC 4.2.1.3, 4.2.1.4), encoded by MetaCyc_GJ77_1518_MONOMER. KEGG R01325.
- H2O + acetyl-CoA(4-) + oxaloacetate <-> H(+) + CoA + citrate in the intracellular. acetyl-CoA:oxaloacetate C-acetyltransferase (thioester-hydrolysing) (EC 2.3.3.1, 2.3.3.3, 4.1.3.7), no gene assigned. KEGG R00351.
- H(+) + oxalatosuccinate(3-) <-> CO(2) + 2-oxoglutarate in the intracellular. oxalosuccinate carboxy-lyase (2-oxoglutarate-forming) (EC 1.1.1.41, 1.1.1.42, 4.1.1.-), no gene assigned. KEGG R00268.
- 2 H(+) + CO(2) + 2 reduced ferredoxin + succinyl-CoA(5-) <-> CoA + 2 oxidized ferredoxin + 2-oxoglutarate in the intracellular. 2-oxoglutarate:ferredoxin oxidoreductase (decarboxylating) (EC 1.2.7.3), encoded by MMP_RS00045 or MMP_RS01635 or MMP_RS01640 or MMP_RS06775 or MMP_RS06780 or MMP_RS08695 or MMP_RS06875. KEGG R01197.
- 2 H(+) + 2-oxoglutarate + Thiamine diphosphate <-> CO(2) + 3-Carboxy-1-hydroxypropyl-ThPP in the intracellular. R00621 (EC 1.2.4.2), encoded by MMP_RS00045 or MMP_RS01635 or MMP_RS01640 or MMP_RS06775 or MMP_RS06780 or MMP_RS06875 or MMP_RS08695. KEGG R00621.
- [Dihydrolipoyllysine-residue succinyltransferase] S-succinyldihydrolipoyllysine + Thiamine diphosphate <-> 3-Carboxy-1-hydroxypropyl-ThPP + Enzyme N6-(lipoyl)lysine in the intracellular. R03316 (EC 1.2.4.2), encoded by MMP_RS00045 or MMP_RS01635 or MMP_RS01640 or MMP_RS06775 or MMP_RS06780 or MMP_RS06875 or MMP_RS08695. KEGG R03316.
- H(+) + NADH(2-) + Enzyme N6-(lipoyl)lysine <-> dihydrolipoylprotein + NAD(+) in the intracellular. enzyme N6-(dihydrolipoyl)lysine:NAD+ oxidoreductase (EC 1.8.1.4), encoded by MMP_RS06875 or MMP_RS00045 or MMP_RS01635 or MMP_RS01640 or MMP_RS06775 or MMP_RS06780 or MMP_RS08695 or porB or porA or porD or MMP_RS07745. KEGG R07618.
- dihydrolipoylprotein + succinyl-CoA(5-) <-> CoA + [Dihydrolipoyllysine-residue succinyltransferase] S-succinyldihydrolipoyllysine in the intracellular. succinyl-CoA:enzyme N6-(dihydrolipoyl)lysine S-succinyltransferase (EC 2.3.1.61), encoded by MMP_RS00045 or MMP_RS01635 or MMP_RS01640 or MMP_RS06775 or MMP_RS06780 or MMP_RS06875 or MMP_RS08695. KEGG R02570.
- dihydrolipoylprotein + acetyl-CoA(4-) <-> CoA + [Dihydrolipoyllysine-residue acetyltransferase] S-acetyldihydrolipoyllysine in the intracellular. acetyl-CoA:enzyme N6-(dihydrolipoyl)lysine S-acetyltransferase (EC 2.3.1.12), encoded by MMP_RS06875 or porB or porA or porD or MMP_RS07745. KEGG R02569.
- H(+) + [Dihydrolipoyllysine-residue acetyltransferase] S-acetyldihydrolipoyllysine + Thiamine diphosphate <-> 2-Hydroxyethyl-ThPP + Enzyme N6-(lipoyl)lysine in the intracellular. R03270 (EC 1.2.4.1), encoded by MMP_RS06875 or porB or porA or porD or MMP_RS07745. KEGG R03270.
- H(+) + H(+) + pyruvate + Thiamine diphosphate <-> CO(2) + 2-Hydroxyethyl-ThPP in the intracellular. pyruvate:thiamin diphosphate acetaldehydetransferase (decarboxylating) (EC 1.2.4.1, 2.2.1.6, 4.1.1.1), encoded by MMP_RS00815 or MMP_RS03415 or ilvN or MMP_RS06875 or porB or porA or porD or MMP_RS07745. KEGG R00014.
- H(+) + CO(2) + reduced ferredoxin + acetyl-CoA(4-) <-> CoA + oxidized ferredoxin + pyruvate in the intracellular. pyruvate:ferredoxin 2-oxidoreductase (CoA-acetylating) (EC 1.2.7.-, 1.2.7.1), encoded by porB or porA or porD or MMP_RS07745 or MMP_RS06875 or MetaCyc_GJ77_1543_MONOMER or MetaCyc_GJ77_1544_MONOMER or MetaCyc_GJ77_1545_MONOMER or MetaCyc_GJ77_1546_MONOMER. KEGG R01196.
- pyruvate + ATP + bicarbonate <-> H(+) + oxaloacetate + ADP + phosphate in the intracellular. Pyruvate:carbon-dioxide ligase (ADP-forming) (EC 6.4.1.1), encoded by oadA or MMP_RS01825 or MetaCyc_GJ77_365_MONOMER. KEGG R00344.
- H(+) + NADH(2-) + oxaloacetate <-> NAD(+) + (S)-malate in the intracellular. (S)-malate:NAD+ oxidoreductase (EC 1.1.1.299, 1.1.1.37, 1.1.1.38), encoded by MMP_RS03390 or MetaCyc_GJ77_673_MONOMER. KEGG R00342.
- H2O + fumarate(2-) <-> (S)-malate in the intracellular. (S)-malate hydro-lyase (fumarate-forming) (EC 4.2.1.2), encoded by MMP_RS00750 or MMP_RS07955 or MetaCyc_GJ77_151_MONOMER or MetaCyc_GJ77_1588_MONOMER. KEGG R01082.
- CO(2) + ADP + phosphoenolpyruvate <-> ATP + oxaloacetate in the intracellular. ATP:oxaloacetate carboxy-lyase (transphosphorylating;phosphoenolpyruvate-forming) (EC 4.1.1.49), no gene assigned. KEGG R00341.
- ADP + phosphate + succinyl-CoA(5-) <-> CoA + succinate(2-) + ATP in the intracellular. Succinate:CoA ligase (ADP-forming) (EC 6.2.1.4, 6.2.1.5), encoded by sucD or sucC. KEGG R00405.
- H(+) + CoA + succinate(2-) + GTP <-> GDP(2-) + phosphate + succinyl-CoA(5-) in the intracellular. Succinate:CoA ligase (GDP-forming) (EC 6.2.1.4), encoded by sucD or sucC. KEGG R00432.
- H(+) + phosphate + IDP + succinyl-CoA(5-) <-> CoA + succinate(2-) + ITP(3-) in the intracellular. Succinate:CoA ligase (IDP-forming) (EC 6.2.1.4), encoded by sucD or sucC. KEGG R00727.
- succinate(2-) + Ubiquinone <-> Ubiquinol + fumarate(2-) in the intracellular. Succinate:ubiquinone oxidoreductase (EC 1.3.5.1), encoded by tfrB or tfrA. KEGG R02164.

Genes: MMP_RS06875, MMP_RS00045, MMP_RS01635, MMP_RS01640, MMP_RS06775, MMP_RS06780, MMP_RS08695, porB, porA, porD, MMP_RS07745, MetaCyc_GJ77_1543_MONOMER, MetaCyc_GJ77_1544_MONOMER, MetaCyc_GJ77_1545_MONOMER, MetaCyc_GJ77_1546_MONOMER, sucD, sucC, MMP_RS00750, MMP_RS07955, MetaCyc_GJ77_151_MONOMER, MetaCyc_GJ77_1588_MONOMER, MMP_RS03390, MetaCyc_GJ77_673_MONOMER, oadA, MMP_RS01825, MetaCyc_GJ77_365_MONOMER, MMP_RS00815, MMP_RS03415, ilvN, tfrB, tfrA, MetaCyc_GJ77_1518_MONOMER

Subsystem: Citrate cycle (TCA cycle)